Pathway: Phosphotransferase system (PTS) - Escherichia coli B C3029
KEGG pathway ecob02060
Organism: Escherichia coli B C3029 (Prokaryotes > Bacteria > Enterobacteria > Escherichia)
Genes are placed on KEGG's reference pathway by orthology. The organism may not use every step.
Class: Environmental Information Processing > Membrane transport

The phosphoenolpyruvate (PEP)-dependent phosphotransferase system (PTS) is a major mechanism used by bacteria for uptake of carbohydrates, particularly hexoses, hexitols, and disaccharides, where the source of energy is from PEP. The PTS consists of two general components, enzyme I (EI) and histidine phosphocarrier protein (HPr), and of membrane-bound sugar specific permeases (enzymes II). Each enzyme II (EII) complex consists of one or two hydrophobic integral membrane domains (domains C and D) and two hydrophilic domains (domains A and B). EII complexes may exist as distinct proteins or as a single multidomain protein. The PTS catalyzes the uptake of carbohydrates and their conversion into their respective phosphoesters during transport. There are four successive phosphoryl transfers in the PTS. Initial autophosphorylation of EI, using PEP as a substrate, is followed by transfer of the phosphoryl group from EI to HPr. EIIA catalyzes the self-phosphoryl transfer from HPr after which the phosphoryl group is transferred to histidine or cysteine residues of EIIB. The sugar is transported through the membrane-bound EIIC and is phosphorylated by the appropriate sugar-specific EIIB.

[Interactions and regulation (reference wiring, genes placed by orthology)]
* C3029_16185 [ptsI] activates C3029_16180 [ptsH] by phosphorylation.
* C3029_16180 [ptsH] activates the complex of C3029_16190 [crr] + C3029_09960 [ptsG], C3029_07000 [nagE], the complex of C3029_12455 [malX] + C3029_16190 [crr], C3029_00105 [bglF], the complex of C3029_17535 [ascF] + C3029_16190 [crr], the complex of C3029_02900 [treB] + C3029_16190 [crr], the complex of murP + C3029_16190 [crr], the complex of C3029_13075 [celB] + C3029_13080 [celA] + C3029_13070 [celC], cmtB/C3029_18375 [mtlA]/C3029_22115 [mtlA], C3029_07295 [mngA], the complex of C3029_13525 [manZ] + C3029_13520 [manY] + C3029_13515 [manX], the complex of C3029_19660 [agaV] + C3029_19670 [agaE] + C3029_19665 [agaW] + C3029_19675 [agaF], the complex of C3029_19695 [agaB] + C3029_19675 [agaF] + C3029_19705 [agaD] + C3029_19700 [agaC], the complex of srlE + C3029_17480 [srlB] + srlA, the complex of C3029_03815 [gatB]/C3029_14615 [gatB] + C3029_03820 [gatC]/C3029_14610 [gatC] + C3029_03830 [gatA]/C3029_14620 [gatA] and the complex of C3029_02655 [ulaA] + C3029_02665 [ulaC] + C3029_02660 [ulaB] by phosphorylation.
* The complex of C3029_16190 [crr] + C3029_09960 [ptsG] is linked to D-Glucose 6-phosphate (relation type not given).
* The complex of C3029_13525 [manZ] + C3029_13520 [manY] + C3029_13515 [manX] is linked to D-Mannose 6-phosphate (relation type not given).
* C3029_07000 [nagE] is linked to N-Acetyl-D-glucosamine 6-phosphate (relation type not given).
* The complex of C3029_12455 [malX] + C3029_16190 [crr] is linked to Maltose 6'-phosphate/D-Glucose 6-phosphate (relation type not given).
* C3029_00105 [bglF] is linked to Arbutin 6-phosphate/Salicin 6-phosphate (relation type not given).
* The complex of C3029_17535 [ascF] + C3029_16190 [crr] is linked to Arbutin 6-phosphate/Salicin 6-phosphate/6-Phospho-beta-D-glucosyl-(1,4)-D-glucose (relation type not given).
* The complex of C3029_19695 [agaB] + C3029_19675 [agaF] + C3029_19705 [agaD] + C3029_19700 [agaC] is linked to D-Galactosamine 6-phosphate (relation type not given).
* The complex of C3029_19660 [agaV] + C3029_19670 [agaE] + C3029_19665 [agaW] + C3029_19675 [agaF] is linked to N-Acetyl-D-galactosamine 6-phosphate (relation type not given).
* The complex of murP + C3029_16190 [crr] is linked to N-Acetylmuramic acid 6-phosphate (relation type not given).
* The complex of C3029_02900 [treB] + C3029_16190 [crr] is linked to alpha,alpha'-Trehalose 6-phosphate (relation type not given).
* The complex of C3029_03815 [gatB]/C3029_14615 [gatB] + C3029_03820 [gatC]/C3029_14610 [gatC] + C3029_03830 [gatA]/C3029_14620 [gatA] is linked to Galactitol 1-phosphate (relation type not given).
* The complex of srlE + C3029_17480 [srlB] + srlA is linked to Sorbitol 6-phosphate (relation type not given).
* C3029_07295 [mngA] is linked to 2-O-(6-Phospho-alpha-mannosyl)-D-glycerate (relation type not given).
* cmtB/C3029_18375 [mtlA]/C3029_22115 [mtlA] is linked to D-Mannitol 1-phosphate (relation type not given).
* The complex of C3029_02655 [ulaA] + C3029_02665 [ulaC] + C3029_02660 [ulaB] is linked to L-Ascorbate 6-phosphate (relation type not given).
* The complex of C3029_13075 [celB] + C3029_13080 [celA] + C3029_13070 [celC] is linked to N,N'-Diacetylchitobiose 6'-phosphate/6-Phospho-beta-D-glucosyl-(1,4)-D-glucose (relation type not given).
* C3029_16185 [ptsI] activates C3029_15030 [fruB]/C3029_16180 [ptsH] by phosphorylation.
* C3029_15030 [fruB]/C3029_16180 [ptsH] activates C3029_15020 [fruA] by phosphorylation.
* D-Glucose is linked to the complex of C3029_16190 [crr] + C3029_09960 [ptsG] (relation type not given).
* D-Mannose is linked to the complex of C3029_13525 [manZ] + C3029_13520 [manY] + C3029_13515 [manX] (relation type not given).
* fruK is linked to beta-D-Fructose 1,6-bisphosphate (relation type not given).
* N-Acetyl-D-glucosamine is linked to C3029_07000 [nagE] (relation type not given).
* Maltose/D-Glucose is linked to the complex of C3029_12455 [malX] + C3029_16190 [crr] (relation type not given).
* C3029_18115 [ptsP] activates C3029_20040 [ptsO] by phosphorylation.
* C3029_20040 [ptsO] activates C3029_20030 [ptsN] by phosphorylation.
* Arbutin/Salicin is linked to C3029_00105 [bglF] (relation type not given).
* Arbutin/Salicin/Cellobiose is linked to the complex of C3029_17535 [ascF] + C3029_16190 [crr] (relation type not given).
* N-Acetyl-D-galactosamine is linked to the complex of C3029_19660 [agaV] + C3029_19670 [agaE] + C3029_19665 [agaW] + C3029_19675 [agaF] (relation type not given).
* D-Galactosamine is linked to the complex of C3029_19695 [agaB] + C3029_19675 [agaF] + C3029_19705 [agaD] + C3029_19700 [agaC] (relation type not given).
* Nitrogen is linked to C3029_20030 [ptsN] (relation type not given).
* alpha,alpha-Trehalose is linked to the complex of C3029_02900 [treB] + C3029_16190 [crr] (relation type not given).
* N-Acetylmuramate is linked to the complex of murP + C3029_16190 [crr] (relation type not given).
* D-Sorbitol is linked to the complex of srlE + C3029_17480 [srlB] + srlA (relation type not given).
* Galactitol is linked to the complex of C3029_03815 [gatB]/C3029_14615 [gatB] + C3029_03820 [gatC]/C3029_14610 [gatC] + C3029_03830 [gatA]/C3029_14620 [gatA] (relation type not given).
* Mannitol is linked to cmtB/C3029_18375 [mtlA]/C3029_22115 [mtlA] (relation type not given).
* 2-O-(alpha-D-Mannosyl)-D-glycerate is linked to C3029_07295 [mngA] (relation type not given).
* Ascorbate is linked to the complex of C3029_02655 [ulaA] + C3029_02665 [ulaC] + C3029_02660 [ulaB] (relation type not given).
* Cellobiose/Chitobiose is linked to the complex of C3029_13075 [celB] + C3029_13080 [celA] + C3029_13070 [celC] (relation type not given).

[Genes]
* C3029_16185: phosphoenolpyruvate--protein phosphotransferase [K08483; EC 2.7.3.9]
* C3029_16180: PTS sugar transporter [K02784]
* C3029_16190: PTS glucose transporter subunit IIA [K02777; EC 2.7.1.-]
* C3029_09960: PTS glucose-specific subunit IIBC [K02779; EC 2.7.1.199]
* C3029_07000: PTS N-acetyl glucosamine transporter subunit IIABC [K02804; EC 2.7.1.193]
* C3029_12455: PTS sugar transporter subunit IIBC [K02791; EC 2.7.1.199, 2.7.1.208]
* C3029_00105: PTS beta-glucoside transporter subunit EIIBCA [K02757; EC 2.7.1.-]
* C3029_17535: PTS cellobiose transporter subunit IIBC [K02753; EC 2.7.1.-]
* C3029_22665: PTS alpha-glucoside transporter subunit IICB [K02750; EC 2.7.1.208, 2.7.1.-]
* C3029_02900: PTS maltose transporter subunit IIBC [K02819; EC 2.7.1.201]
* murP (C3029_16250): PTS N-acetylmuramic acid transporter subunit IIBC [K11192; EC 2.7.1.192]
* cmtB (C3029_18370): PTS mannitol transporter subunit IIA [K02798; EC 2.7.1.197]
* C3029_18375: PTS mannitol transporter subunit IIBC [K02800; EC 2.7.1.197]
* C3029_22115: PTS mannitol transporter subunit IIABC [K02800; EC 2.7.1.197]
* C3029_07295: PTS 2-O-a-mannosyl-D-glycerate transporter subunit IIABC [K11200; EC 2.7.1.195]
* C3029_13070: PTS N N'-diacetylchitobiose transporter subunit IIA [K02759; EC 2.7.1.196, 2.7.1.205]
* C3029_13080: PTS sugar transporter subunit IIB [K02760; EC 2.7.1.196, 2.7.1.205]
* C3029_13075: PTS N N'-diacetylchitobiose transporter subunit IIC [K02761]
* C3029_13515: PTS mannose transporter subunit EIIAB [K02794; EC 2.7.1.191]
* C3029_13520: PTS mannose/fructose/sorbose transporter subunit IIC [K02795]
* C3029_13525: PTS mannose transporter subunit IID [K02796]
* C3029_19675: PTS N-acetylgalactosamine transporter subunit IIA [K02744; EC 2.7.1.-]
* C3029_19660: PTS N-acetylgalactosamine transporter subunit IIB [K02745; EC 2.7.1.-]
* C3029_19665: PTS N-acetylgalactosamine transporter subunit IIC [K02746]
* C3029_19670: PTS N-acetylgalactosamine transporter subunit IID [K02747]
* C3029_19695: PTS N-acetylgalactosamine transporter subunit IIB [K10984; EC 2.7.1.-]
* C3029_19700: PTS N-acetylgalactosamine transporter subunit IIC [K10985]
* C3029_19705: PTS N-acetylgalactosamine transporter subunit IID [K10986]
* C3029_17480: PTS glucitol/sorbitol transporter subunit IIA [K02781; EC 2.7.1.198]
* srlE (C3029_17475): PTS glucitol/sorbitol transporter subunit IIB [K02782; EC 2.7.1.198]
* srlA (C3029_17470): PTS glucitol/sorbitol transporter subunit IIC [K02783]
* C3029_03830: PTS sugar transporter subunit IIA [K02773; EC 2.7.1.200]
* C3029_14620: PTS galactitol transporter subunit IIA [K02773; EC 2.7.1.200]
* C3029_03815: PTS sugar transporter subunit IIB [K02774; EC 2.7.1.200]
* C3029_14615: PTS galactitol transporter subunit IIB [K02774; EC 2.7.1.200]
* C3029_03820: permease [K02775]
* C3029_14610: PTS galactitol transporter subunit IIC [K02775]
* C3029_02665: PTS ascorbate-specific transporter subunit IIA [K02821; EC 2.7.1.194]
* C3029_02660: PTS L-ascorbate transporter subunit IIB [K02822; EC 2.7.1.194]
* C3029_02655: PTS ascorbate transporter subunit IIC [K03475]
* C3029_15030: bifunctional PTS fructose transporter subunit IIA/HPr protein [K11183; EC 2.7.1.202]
* C3029_15020: PTS fructose transporter subunit EIIBC [K02770; EC 2.7.1.202]
* fruK (C3029_15025): 1-phosphofructokinase [K00882; EC 2.7.1.56]
* C3029_18115: phosphoenolpyruvate--protein phosphotransferase [K08484; EC 2.7.3.9]
* C3029_20040: phosphohistidinoprotein-hexose phosphotransferase [K08485]
* C3029_20030: transcriptional regulator [K02806; EC 2.7.1.-]
